Pathway: Sulfur relay system - Rickettsia typhi Wilmington
KEGG pathway rty04122
Organism: Rickettsia typhi Wilmington (Prokaryotes > Bacteria > Alphaproteobacteria > Rickettsia)
Projected from a reference pathway through KEGG orthologs, so not all of it need apply to this organism.
Class: Genetic Information Processing > Folding, sorting and degradation

Ubiquitin and ubiquitin-like proteins (Ubls) are signalling messengers that control many cellular functions, such as cell proliferation, apoptosis, and DNA repair. It is suggested that Ub-protein modification evolved from prokaryotic sulfurtransfer systems. Molybdenum cofactor (Moco) and thiamin are sulfur-containing cofactors whose biosynthesis includes a key sulfur transfer step that uses unique sulfur carrier proteins, MoaD and ThiS. Ubiquitin, MoaD, and ThiS are all structurally related proteins whose C-termini are activated through adenylation by homologous E1-like enzymes. s2T biosynthesis may share similar chemistry with Moco and thiamin synthesis. In Saccharomyces cerevisiae, Urm1 and Uba4 function as part of a ubl protein conjugation system, though they have sequence homology to bacterial sulfur-transfer enzymes and the ability to function in sulfur transfer.

## Genes
  iscS1 (RT0473): cysteine desulfurase protein IscS/NifS [K04487; EC 2.8.1.7]
  iscS2 (RT0474): cysteine desulfurase protein IscS/NifS [K04487; EC 2.8.1.7]
  trmU (RT0296): tRNA (5-methylaminomethyl-2-thiouridylate)-methyltransferase [K00566; EC 2.8.1.13]
